v4.1.2 (Halion1/dFBA-Y.lipo): Glycolysis
Organism: Yarrowia lipolytica
68 reactions and 49 genes.

reaction | equation | compartment | EC | gene rule | PMID
3-methyl-2-oxobutanoate decarboxylase | 3-methyl-2-oxobutanoate + H+ -> carbon dioxide + isobutyraldehyde | cytoplasm | 4.1.1.-, 4.1.1.1, 4.1.1.43, 4.1.1.74 | YALI0D06930g or YALI0D10131g | 12902239
aldehyde dehydrogenase (isobutyl alcohol, NAD) | H+ + isobutyraldehyde + NADH -> isobutanol + NAD | cytoplasm | 1.1.1.-, 1.1.1.1, 1.1.1.284 | YALI0A15147g or YALI0A16379g or YALI0D25630g or YALI0E07766g or YALI0E17787g or YALI0F09603g | 12702265
3-methyl-2-oxopentanoate decarboxylase | (S)-3-methyl-2-oxopentanoate + H+ -> 2-methylbutanal + carbon dioxide | cytoplasm | 4.1.1.-, 4.1.1.1, 4.1.1.43, 4.1.1.74 | YALI0D06930g or YALI0D10131g | 12902239
aldehyde dehydrogenase (2-methylbutanol, NAD) | 2-methylbutanal + H+ + NADH -> 2-methylbutanol + NAD | cytoplasm | 1.1.1.-, 1.1.1.1, 1.1.1.284 | YALI0A15147g or YALI0A16379g or YALI0D25630g or YALI0E07766g or YALI0E17787g or YALI0F09603g | 12702265
aldehyde dehydrogenase (2-methylbutanol, NADP) | 2-methylbutanal + H+ + NADPH -> 2-methylbutanol + NADP(+) | cytoplasm | 1.1.1.-, 1.1.1.2 | YALI0A15906g or YALI0B07117g or YALI0B21780g or YALI0C09119g or YALI0C13508g or YALI0D04092g or YALI0E18348g or YALI0F06974g or YALI0F18590g | 12210903, 12423374
aldehyde dehydrogenase (acetaldehyde, NADP) | acetaldehyde + H2O + NADP(+) -> acetate + 2 H+ + NADPH | cytoplasm | 1.2.1.4 | YALI0C03025g or YALI0D07942g or YALI0E00264g or YALI0F04444g | 15256563
acetyl-CoA synthetase | acetate + ATP + coenzyme A -> acetyl-CoA + AMP + diphosphate | cytoplasm | 6.2.1.1 | YALI0F05962g | 8910545
aldehyde dehydrogenase (indole-3-acetaldehyde, NADP) | H2O + indol-3-ylacetaldehyde + NADP(+) -> 2 H+ + indole-3-acetate + NADPH | cytoplasm | 1.2.1.4 | YALI0C03025g or YALI0D07942g or YALI0E00264g or YALI0F04444g | -
4-methyl-2-oxopentanoate decarboxylase | 4-methyl-2-oxopentanoate + H+ -> 3-methylbutanal + carbon dioxide | cytoplasm | 4.1.1.- | YALI0D10131g | 12902239
aldehyde dehydrogenase (isoamyl alcohol, NAD) | 3-methylbutanal + H+ + NADH -> isoamylol + NAD | cytoplasm | 1.1.1.-, 1.1.1.1, 1.1.1.284 | YALI0A15147g or YALI0A16379g or YALI0D25630g or YALI0E07766g or YALI0E17787g or YALI0F09603g | 12702265
acetyl-CoA synthetase nuclear | ATP + coenzyme A + acetate -> acetyl-CoA + AMP + diphosphate | nucleus | 6.2.1.1 | YALI0F05962g | 16857587
mitochondrial alcohol dehydrogenase | acetaldehyde + H+ + NADH -> ethanol + NAD | mitochondrion | 1.1.1.1 | YALI0A15147g or YALI0A16379g or YALI0D25630g or YALI0E07766g or YALI0E17787g | 12499363
aldehyde dehydrogenase (2-methylbutanol, NAD) | 2-methylbutanal + H+ + NADH -> 2-methylbutanol + NAD | mitochondrion | 1.1.1.1 | YALI0A15147g or YALI0A16379g or YALI0D25630g or YALI0E07766g or YALI0E17787g | 12499363
aldehyde dehydrogenase (2-phenylethanol, NAD) | H+ + NADH + phenylacetaldehyde -> 2-phenylethanol + NAD | cytoplasm | 1.1.1.-, 1.1.1.1, 1.1.1.284 | YALI0A15147g or YALI0A16379g or YALI0D25630g or YALI0E07766g or YALI0E17787g or YALI0F09603g | 12702265
aldehyde dehydrogenase (2-phenylethanol, NAD) | H+ + NADH + phenylacetaldehyde -> 2-phenylethanol + NAD | mitochondrion | 1.1.1.1 | YALI0A15147g or YALI0A16379g or YALI0D25630g or YALI0E07766g or YALI0E17787g | 12499363
aldehyde dehydrogenase (3-aminopropanal, NAD) | H2O + NAD + 3-aminopropanal -> beta-alanine + 2 H+ + NADH | cytoplasm | 1.2.1.3 | YALI0C03025g or YALI0D07942g or YALI0E00264g or YALI0F04444g | 12586697
aldehyde dehydrogenase (acetylaldehyde, NAD) | acetaldehyde + H2O + NAD -> acetate + 2 H+ + NADH | mitochondrion | 1.2.1.5 | YALI0C03025g or YALI0D07942g or YALI0E00264g or YALI0F04444g | 15256563
acetyl-CoA synthetase | acetate + ATP + coenzyme A -> acetyl-CoA + AMP + diphosphate | mitochondrion | 6.2.1.1 | YALI0F05962g | -
aldehyde dehydrogenase (acetylaldehyde, NADP) | acetaldehyde + H2O + NADP(+) -> acetate + 2 H+ + NADPH | mitochondrion | 1.2.1.5 | YALI0C03025g or YALI0D07942g or YALI0E00264g or YALI0F04444g | 15256563
aldehyde dehydrogenase (indole-3-acetaldehyde, NAD) | H2O + indol-3-ylacetaldehyde + NAD -> 2 H+ + indole-3-acetate + NADH | mitochondrion | 1.2.1.5 | YALI0C03025g or YALI0D07942g or YALI0E00264g or YALI0F04444g | -
aldehyde dehydrogenase (indole-3-acetaldehyde, NADP) | H2O + indol-3-ylacetaldehyde + NADP(+) -> 2 H+ + indole-3-acetate + NADPH | mitochondrion | 1.2.1.5 | YALI0C03025g or YALI0D07942g or YALI0E00264g or YALI0F04444g | 9675847
aldehyde dehydrogenase (isoamyl alcohol, NAD) | 3-methylbutanal + H+ + NADH -> isoamylol + NAD | mitochondrion | 1.1.1.1 | YALI0A15147g or YALI0A16379g or YALI0D25630g or YALI0E07766g or YALI0E17787g | 12499363
aldehyde dehydrogenase (isobutyl alcohol, NAD) | H+ + isobutyraldehyde + NADH -> isobutanol + NAD | mitochondrion | 1.1.1.1 | YALI0A15147g or YALI0A16379g or YALI0D25630g or YALI0E07766g or YALI0E17787g | 12499363
aldehyde dehydrogenase (phenylacetaldehyde, NAD) | H2O + NAD + phenylacetaldehyde -> 2 H+ + NADH + phenylacetic acid | cytoplasm | 1.2.1.3 | YALI0C03025g or YALI0D07942g or YALI0E00264g or YALI0F04444g | 8801420
aldehyde dehydrogenase (tryptophol, NAD) | H+ + indol-3-ylacetaldehyde + NADH -> NAD + tryptophol | mitochondrion | 1.1.1.1 | YALI0A15147g or YALI0A16379g or YALI0D25630g or YALI0E07766g or YALI0E17787g | 12499363
Aminobutyraldehyde dehydrogenase | 4-aminobutanal + H2O + NAD -> gamma-aminobutyrate + 2 H+ + NADH | mitochondrion | 1.2.1.5 | YALI0C03025g or YALI0D07942g or YALI0E00264g or YALI0F04444g | -
D-fructose 1-phosphate D-glyceraldehyde-3-phosphate-lyase | D-fructose 1-phosphate <-> D-glyceraldehyde + dihydroxyacetone phosphate | cytoplasm | 4.1.2.13 | YALI0E26004g | -
fructose-bisphosphate aldolase | D-fructose 1,6-bisphosphate <-> dihydroxyacetone phosphate + glyceraldehyde 3-phosphate | cytoplasm | 4.1.2.13 | YALI0E26004g | 8435847
sedoheptulose 1,7-bisphosphate D-glyceraldehyde-3-phosphate-lyase | sedoheptulose 1,7-bisphosphate <-> D-erythrose 4-phosphate + dihydroxyacetone phosphate | cytoplasm | 4.1.2.13 | YALI0E26004g | -
triose-phosphate isomerase | dihydroxyacetone phosphate <-> glyceraldehyde 3-phosphate | cytoplasm | 5.3.1.1 | YALI0F05214g | 6759603
glyceraldehyde-3-phosphate dehydrogenase | glyceraldehyde 3-phosphate + NAD + phosphate <-> 1,3-bisphospho-D-glycerate + H+ + NADH | cytoplasm | 1.2.1.12 | YALI0C06369g | 3905788
diphosphoglyceromutase | 1,3-bisphospho-D-glycerate <-> 2,3-bisphospho-D-glyceric acid + H+ | cytoplasm | 5.4.2.11 | YALI0B02728g | 6313356
phosphoglycerate kinase | 1,3-bisphospho-D-glycerate + ADP <-> 3-phosphoglycerate + ATP | cytoplasm | 2.7.2.3 | YALI0D12400g | 6347186
phosphoglycerate mutase | 3-phosphoglycerate <-> 2-phospho-D-glyceric acid | cytoplasm | 5.4.2.11 | YALI0B02728g | 3033435
enolase | 2-phospho-D-glyceric acid <-> H2O + phosphoenolpyruvate | cytoplasm | 4.2.1.11 | YALI0F16819g | 7520111
pyruvate kinase | ADP + H+ + phosphoenolpyruvate -> ATP + pyruvate | cytoplasm | 2.7.1.40 | YALI0F09185g | 6185493
pyruvate decarboxylase | H+ + pyruvate -> acetaldehyde + carbon dioxide | cytoplasm | 4.1.1.-, 4.1.1.1, 4.1.1.43, 4.1.1.74 | YALI0D06930g or YALI0D10131g | -
acetaldehyde condensation | 2 acetaldehyde -> (R)-acetoin | cytoplasm | 4.1.1.-, 4.1.1.1, 4.1.1.43, 4.1.1.74 | YALI0D06930g or YALI0D10131g | 12902239
pyruvate decarboxylase (acetoin-forming) | acetaldehyde + H+ + pyruvate -> (R)-acetoin + carbon dioxide | cytoplasm | 4.1.1.-, 4.1.1.1, 4.1.1.43, 4.1.1.74 | YALI0D06930g or YALI0D10131g | 12902239
alcohol dehydrogenase, (acetaldehyde to ethanol) | acetaldehyde + H+ + NADH -> ethanol + NAD | cytoplasm | 1.1.1.1 | YALI0A15147g or YALI0A16379g or YALI0D25630g or YALI0E07766g or YALI0E17787g | 12499363
alcohol dehydrogenase (ethanol to acetaldehyde) | ethanol + NAD -> acetaldehyde + H+ + NADH | cytoplasm | 1.1.1.1 | YALI0A15147g or YALI0A16379g or YALI0D25630g or YALI0E07766g or YALI0E17787g | 12702265
acetaldehyde dehydrogenase | acetaldehyde + H2O + NAD -> acetate + H+ + NADH | cytoplasm | 1.2.1.3 | YALI0C03025g or YALI0D07942g or YALI0E00264g or YALI0F04444g | -
formaldehyde dehydrogenase | formaldehyde + glutathione + NAD -> H+ + NADH + S-formylglutathione | cytoplasm | 1.1.1.-, 1.1.1.1, 1.1.1.284 | YALI0F09603g | -
glycine cleavage system | L-glycine + NAD + THF -> 5,10-methylenetetrahydrofolate + ammonium + carbon dioxide + NADH | mitochondrion | 1.4.4.2, 1.8.1.4, 2.1.2.10 | YALI0E00242g and YALI0F02849g and YALI0D20768g and YALI0A09856g | -
hexokinase (D-fructose:ATP) | ATP + D-fructose -> ADP + D-fructose 6-phosphate + H+ | cytoplasm | 2.7.1.1 | YALI0B22308g | -
glucose-6-phosphate isomerase | D-glucose 6-phosphate <-> D-fructose 6-phosphate | cytoplasm | 5.3.1.9 | YALI0F07711g | 8435847
phosphofructokinase | ATP + D-fructose 6-phosphate -> ADP + D-fructose 1,6-bisphosphate + H+ | cytoplasm | 2.7.1.11 | YALI0D16357g and YALI0D16357g | 3007939
fructose-bisphosphatase | D-fructose 1,6-bisphosphate + H2O -> D-fructose 6-phosphate + phosphate | cytoplasm | 3.1.3.11 | YALI0A15972g | -
hexokinase (D-glucose:ATP) | ATP + D-glucose -> ADP + D-glucose 6-phosphate + H+ | cytoplasm | 2.7.1.1, 2.7.1.2 | YALI0B22308g or YALI0E15488g | 6394965
phosphoglucomutase | D-glucose 6-phosphate <-> D-glucose 1-phosphate | cytoplasm | 5.4.2.2 | YALI0E02090g | 18042468, 8119301
hexokinase (D-mannose:ATP) | ATP + D-mannose -> ADP + D-mannose 6-phosphate + H+ | cytoplasm | 2.7.1.1 | YALI0B22308g | -
indole-3-pyruvate decarboxylase | H+ + indole-3-pyruvate -> carbon dioxide + indol-3-ylacetaldehyde | cytoplasm | 4.1.1.-, 4.1.1.1, 4.1.1.43, 4.1.1.74 | YALI0D06930g or YALI0D10131g | 12902239
aldehyde dehydrogenase (tryptophol, NAD) | H+ + indol-3-ylacetaldehyde + NADH -> NAD + tryptophol | cytoplasm | 1.1.1.-, 1.1.1.1, 1.1.1.284 | YALI0A15147g or YALI0A16379g or YALI0D25630g or YALI0E07766g or YALI0E17787g or YALI0F09603g | 12702265
phosphoenolpyruvate carboxykinase | ATP + oxaloacetate -> ADP + carbon dioxide + phosphoenolpyruvate | cytoplasm | 4.1.1.49 | YALI0C16995g | -
phosphopentomutase | alpha-D-ribose 1-phosphate <-> ribose-5-phosphate | cytoplasm | 5.4.2.2, 5.4.2.7 | YALI0E02090g or YALI0E02244g | -
pyruvate dehydrogenase | coenzyme A + NAD + pyruvate -> acetyl-CoA + carbon dioxide + NADH | mitochondrion | 1.2.4.1, 1.8.1.4, 2.3.1.12 | YALI0E27005g and YALI0F20702g and YALI0D20768g and YALI0B09845g and YALI0D23683g | 8433986
tetrahydrofolate aminomethyltransferase | 5,10-methenyl-THF + H2O -> 5-formyltetrahydrofolic acid + H+ | mitochondrion | 1.4.4.2, 1.8.1.4, 2.1.2.10 | YALI0E00242g and YALI0F02849g and YALI0D20768g and YALI0A09856g | -
UDPglucose 4-epimerase | UDP-D-glucose <-> UDP-D-galactose | cytoplasm | 5.1.3.2, 5.1.3.3 | YALI0E26829g | -
glycine-cleavage complex (lipoamide) | H+ + L-glycine + lipoamide -> carbon dioxide + S(8)-aminomethyldihydrolipoamide | mitochondrion | 1.4.4.2, 1.8.1.4, 2.1.2.10 | YALI0E00242g and YALI0F02849g and YALI0D20768g and YALI0A09856g | -
glycine-cleavage system (lipoamide) | S(8)-aminomethyldihydrolipoamide + THF -> 5,10-methylenetetrahydrofolate + ammonium + dihydrolipoamide | mitochondrion | 1.4.4.2, 1.8.1.4, 2.1.2.10 | YALI0E00242g and YALI0F02849g and YALI0D20768g and YALI0A09856g | -
glycine-cleavage complex (lipoamide) | dihydrolipoamide + NAD -> H+ + lipoamide + NADH | mitochondrion | 1.2.4.2, 1.4.4.2, 1.8.1.4, 2.1.2.10, 2.3.1.61 | YALI0E00242g and YALI0F02849g and YALI0D20768g and YALI0A09856g | -
oxoglutarate dehydrogenase (lipoamide) | 2-oxoglutarate + H+ + lipoamide -> carbon dioxide + S(8)-succinyldihydrolipoamide | mitochondrion | 1.2.4.2, 1.8.1.4, 2.3.1.61 | YALI0E16929g and YALI0D20768g and YALI0E33517g | 10224250
oxoglutarate dehydrogenase (dihydrolipoamide S-succinyltransferase) | coenzyme A + S(8)-succinyldihydrolipoamide -> dihydrolipoamide + succinyl-CoA | mitochondrion | 1.2.4.2, 1.8.1.4, 2.3.1.61 | YALI0E16929g and YALI0D20768g and YALI0E33517g | 2178788
glycine-cleavage complex (lipoylprotein) | H+ + L-glycine + lipoylprotein -> carbon dioxide + S(8)-aminomethyldihydrolipoylprotein | mitochondrion | 1.4.4.2, 1.8.1.4, 2.1.2.10 | YALI0E00242g and YALI0F02849g and YALI0D20768g and YALI0A09856g | -
glycine-cleavage complex (lipoylprotein) | S(8)-aminomethyldihydrolipoylprotein + THF -> 5,10-methylenetetrahydrofolate + ammonium + dihydrolipoylprotein | mitochondrion | 1.4.4.2, 1.8.1.4, 2.1.2.10 | YALI0E00242g and YALI0F02849g and YALI0D20768g and YALI0A09856g | -
glycine-cleavage complex (lipoylprotein) | dihydrolipoylprotein + NAD -> H+ + lipoylprotein + NADH | mitochondrion | 1.4.4.2, 1.8.1.4, 2.1.2.10 | YALI0E00242g and YALI0F02849g and YALI0D20768g and YALI0A09856g | -
phosphofructokinase (s7p) | ATP + sedoheptulose 7-phosphate -> ADP + H+ + sedoheptulose 1,7-bisphosphate | cytoplasm | 2.7.1.11 | YALI0D16357g and YALI0D16357g | -
sedoheptulose bisphosphatase | sedoheptulose 1,7-bisphosphate -> phosphate + sedoheptulose 7-phosphate | cytoplasm | 3.1.3.37 | YALI0D09229g | 21663798, 22672422

Genes: YALI0D06930g, YALI0D10131g, YALI0F05962g, YALI0A15147g, YALI0A16379g, YALI0D25630g, YALI0E07766g, YALI0E17787g, YALI0F09603g, YALI0A15906g, YALI0B07117g, YALI0B21780g, YALI0C09119g, YALI0C13508g, YALI0D04092g, YALI0E18348g, YALI0F06974g, YALI0F18590g, YALI0C03025g, YALI0D07942g, YALI0E00264g, YALI0F04444g, YALI0E26004g, YALI0B02728g, YALI0F16819g, YALI0A15972g, YALI0F07711g, YALI0C06369g, YALI0E00242g, YALI0F02849g, YALI0D20768g, YALI0A09856g, YALI0B22308g, YALI0E15488g, YALI0E16929g, YALI0E33517g, YALI0C16995g, YALI0D16357g, YALI0E02090g, YALI0D12400g, YALI0E02244g, YALI0E27005g, YALI0F20702g, YALI0B09845g, YALI0D23683g, YALI0F09185g, YALI0F05214g, YALI0E26829g, YALI0D09229g